MegaModel for ASV00903 from 7 GCFs (ModelSEED/ProjectNotebooks): Squalene and cholesterol synthesis
Organism: an organism or community that the file does not name
3 reactions and 3 genes.
The model file names no subsystems; reactions are grouped by the subsystem or pathway that their identifiers have in BiGG, VMH, KEGG or MetaCyc, so a group may be only a fragment of its pathway.

1. Mevalonate Kinase (ATP) Cytosol
   (R)-mevalonate + ATP => (R)-5-phosphonatomevalonate(3-) + ADP + H+  (cytosol)
   Genes: LCK_RS03350

2. Phosphomevalonate Kinase, Cytosol
   (R)-5-phosphonatomevalonate(3-) + ATP => (R)-5-Diphosphomevalonate + ADP  (cytosol)
   Genes: LCK_RS03220

3. Diphosphomevalonate Decarboxylase, Cytosol
   (R)-5-Diphosphomevalonate + ATP => ADP + CO2 + Isopentenyl diphosphate + phosphate  (cytosol)
   Genes: LCK_RS03225

Genes: LCK_RS03225, LCK_RS03350, LCK_RS03220